Pathway: Tryptophan metabolism - Curtobacterium flaccumfaciens AGQB46
KEGG pathway cpoi00380
Organism: Curtobacterium flaccumfaciens AGQB46 (Prokaryotes > Bacteria > Actinomycetota > Curtobacterium)
Projected from a reference pathway through KEGG orthologs, so not all of it need apply to this organism.
Only part of this genome's gene assignments is listed here.
Class: Metabolism > Amino acid metabolism

Reactions:
* (Indol-3-yl)acetamide => Indole-3-acetate. (Indol-3-yl)acetamide + H2O <=> Indole-3-acetate + Ammonia (R03096, EC 3.5.1.4). Catalysed by amidase: OE229_07050.
* 2-Oxoadipate => Glutaryl-CoA. 2-Oxoadipate + CoA + NAD+ <=> Glutaryl-CoA + CO2 + NADH + H+ (R01933, EC 1.2.1.-). Catalysed by dihydrolipoyl dehydrogenase: lpdA (OE229_10835).
